Histidine Metabolism in Saccharomyces cerevisiae S288C
Subsystem of clustergrams (jdtibochab/sensitivityAnalysis), a genome-scale metabolic model of Saccharomyces cerevisiae S288C. It holds 14 reactions and 16 genes.

1. Allantoinase (ALLTN), EC 3.5.2.5
   Allantoin + H2O <=> Allantoate + H+  (cytosol)
   Genes: DAL1

2. Allantoate amidinohydrolase  reversible (ALLTAHr), EC 3.5.3.4
   Allantoate + H2O <=> (-)-Ureidoglycolate + Urea  (cytosol)
   Genes: DAL2

3. Ureidoglycolate hydrolase (UGLYCH), EC 3.5.1.116, 3.5.3.19
   2 H+ + H2O + (-)-Ureidoglycolate <=> CO2 + Glyoxylate + 2 Ammonium  (cytosol)
   Genes: DAL3

4. Phosphoribosylpyrophosphate synthetase (PRPPS), EC 2.7.6.1
   ATP + Alpha-D-Ribose 5-phosphate <=> AMP + H+ + 5-Phospho-alpha-D-ribose 1-diphosphate  (cytosol)
   Genes: PRS2 or PRS5 or PRS4 or PRS3 or PRS1

5. ATP phosphoribosyltransferase (ATPPRT), EC 2.4.2.17
   ATP + 5-Phospho-alpha-D-ribose 1-diphosphate => Diphosphate + 1-(5-Phosphoribosyl)-ATP  (cytosol)
   Genes: HIS1

6. Phosphoribosyl-ATP pyrophosphatase (PRATPP), EC 3.6.1.31
   H2O + 1-(5-Phosphoribosyl)-ATP => H+ + Diphosphate + 1-(5-Phosphoribosyl)-AMP  (cytosol)
   Genes: HIS4

7. Phosphoribosyl-AMP cyclohydrolase (PRAMPC), EC 3.5.4.19
   H2O + 1-(5-Phosphoribosyl)-AMP => 1-(5-Phosphoribosyl)-5-[(5-phosphoribosylamino)methylideneamino]imidazole-4-carboxamide  (cytosol)
   Genes: HIS4

8. 1-(5-phosphoribosyl)-5-[(5-phosphoribosylamino)methylideneamino)imidazole-4-carboxamide isomerase (PRMICI), EC 5.3.1.16
   1-(5-Phosphoribosyl)-5-[(5-phosphoribosylamino)methylideneamino]imidazole-4-carboxamide => 5-[(5-phospho-1-deoxyribulos-1-ylamino)methylideneamino]-1-(5-phosphoribosyl)imidazole-4-carboxamide  (cytosol)
   Genes: HIS6

9. Imidazole-glycerol-3-phosphate synthase (IG3PS), EC 2.4.2.-, 4.1.3.-, 4.3.2.
   L-Glutamine + 5-[(5-phospho-1-deoxyribulos-1-ylamino)methylideneamino]-1-(5-phosphoribosyl)imidazole-4-carboxamide => 5-Amino-1-(5-Phospho-D-ribosyl)imidazole-4-carboxamide + D-erythro-1-(Imidazol-4-yl)glycerol 3-phosphate + L-Glutamate + H+  (cytosol)
   Genes: HIS7

10. Imidazoleglycerol-phosphate dehydratase (IGPDH), EC 4.2.1.19
   D-erythro-1-(Imidazol-4-yl)glycerol 3-phosphate => H2O + 3-(Imidazol-4-yl)-2-oxopropyl phosphate  (cytosol)
   Genes: HIS3

11. Histidinol-phosphate transaminase (HSTPT), EC 2.6.1.9
   L-Glutamate + 3-(Imidazol-4-yl)-2-oxopropyl phosphate => 2-Oxoglutarate + L-Histidinol phosphate  (cytosol)
   Genes: HIS5

12. Histidinol-phosphatase (HISTP), EC 3.1.3.15
   H2O + L-Histidinol phosphate => L-Histidinol + Phosphate  (cytosol)
   Genes: HIS2

13. Histidinol dehydrogenase (HISTD), EC 1.1.1.23
   H2O + L-Histidinol + 2 NAD+ => 3 H+ + L-Histidine + 2 NADH  (cytosol)
   Genes: HIS4

14. HnRNP arginine N methyltransferase (ARMT), EC 2.1.1.-
   S-Adenosyl-L-methionine + L-Histidine => S-Adenosyl-L-homocysteine + H+ + N pai Methyl L histidine  (cytosol)
   Genes: HMT1

Genes: DAL2, DAL1, HMT1, HIS1, HIS4, HIS2, HIS5, HIS7, HIS3, HIS6, PRS2, PRS5, PRS4, PRS3, PRS1, DAL3